156978.6 (emmamglass/ProbioticsAndWomensHealth): Pentose phosphate pathway
Organism: Corynebacterium imitans
15 reactions and 17 genes.
The model file names no subsystems; reactions are grouped by the subsystem or pathway that their identifiers have in BiGG, VMH, KEGG or MetaCyc, so a group may be only a fragment of its pathway.
The model names genes by KEGG entries, such as hje:HacjB3_09255. These are probably homologs, not this organism's own genes.

reaction | equation | compartment | EC | gene rule | PMID
rxn32706_c: 2-amino-2-deoxy-D-gluconate ammonia-lyase | Glucosaminate → 2-keto-3-deoxygluconate + NH3 | cytosol | 4.3.1.9 | hje:HacjB3_09255 | -
rxn34262_c: Phosphoglucomutase | Ribose 1-phosphate ⇌ alpha-D-Ribose 5-phosphate | cytosol | 5.4.2.2, 5.4.2.7 | salx:SALLE_v1c03860 or cii:CIMIT_09770 | -
rxn34273_c: Transketolase | D-Xylulose5-phosphate + alpha-D-Ribose 5-phosphate ⇌ Glyceraldehyde3-phosphate + Sedoheptulose7-phosphate | cytosol | 2.2.1.1 | apv:Apar_0129 or cii:CIMIT_06650 | -
rxn33318_c: Transaldolase | Sedoheptulose7-phosphate + Glyceraldehyde3-phosphate ⇌ D-Erythrose4-phosphate + D-fructose-6-phosphate | cytosol | 2.2.1.2 | cii:CIMIT_06655 | -
rxn27536_c: D-Fructose 6-phosphate:D-glyceraldehyde-3-phosphate glycolaldehyde transferase | D-Xylulose5-phosphate + D-Erythrose4-phosphate ⇌ Glyceraldehyde3-phosphate + 6-O-phosphonato-beta-D-fructofuranose | cytosol | 2.2.1.1 | apv:Apar_0129 or cii:CIMIT_06650 | -
rxn00784_c: 2-Deoxy-D-Ribose-5-Phosphate Acetaldehyde-Lyase (D-Glyceraldehyde-3-Phosphate-Forming) | deoxyribose-5-phosphate ⇌ Acetaldehyde + Glyceraldehyde3-phosphate | cytosol | 4.1.2.4 | csan:E3227_02895 | -
rxn33469_c: Ribokinase | D-Ribose + ATP ⇌ ribose-5-phosphate + ADP + H+ | cytosol | 2.7.1.15 | cii:CIMIT_09150 or pvl:AOB99_08105 | -
rxn38284_c: 5-phosphoribose isomerase | ribose-5-phosphate ⇌ D-Ribulose5-phosphate | cytosol | 5.3.1.6 | cii:CIMIT_09435 | -
rxn28146_c: Erythrose-4-Phosphate Epimerase | D-Ribulose5-phosphate ⇌ D-Xylulose5-phosphate | cytosol | 5.1.3.1 | cii:CIMIT_06735 | -
rxn38009_c: Phosphogluconate Dehydrogenase (Decarboxylating) | NADP + 6-Phospho-D-gluconate ⇌ NADPH + CO2 + D-Ribulose5-phosphate | cytosol | 1.1.1.351, 1.1.1.44 | cii:CIMIT_06220 or mkr:MKOR_00050 | -
rxn38273_c: 5-phosphoribose pyrophosphorylase | ATP + ribose-5-phosphate ⇌ AMP + H+ + PRPP | cytosol | 2.7.6.1 | cii:CIMIT_03865 | -
rxn01987_c: Deoxyribokinase | deoxyribose-5-phosphate + ADP + H+ ⇌ Thyminose + ATP | cytosol | 2.7.1.15 | cii:CIMIT_09150 or pvl:AOB99_08105 | -
rxn27876_c: ATP:(R)-glycerate 2-phosphotransferase | ATP + Glycerate ⇌ ADP + H+ + 2-Phospho-D-glycerate | cytosol | 2.7.1.-, 2.7.1.165, 2.7.1.31 | cii:CIMIT_07865 | -
rxn38115_c: 6-phosphoglucose dehydrogenase | NADP + beta-D-Glucose 6-phosphate ⇌ NADPH + H+ + 6-phospho-D-glucono-1-5-lactone | cytosol | 1.1.1.49 | cii:CIMIT_06660 | -
rxn19018_c: 6-Phosphogluconolactonase | 6-phospho-D-glucono-1-5-lactone + H2O ⇌ 6-Phospho-D-gluconate + H+ | cytosol | 3.1.1.31 | cgv:CGLAU_06695 | -

Genes: hje:HacjB3_09255, salx:SALLE_v1c03860, cii:CIMIT_09770, cii:CIMIT_06735, cii:CIMIT_09150, pvl:AOB99_08105, cgv:CGLAU_06695, cii:CIMIT_06655, csan:E3227_02895, cii:CIMIT_07865, cii:CIMIT_09435, cii:CIMIT_06220, mkr:MKOR_00050, cii:CIMIT_06660, apv:Apar_0129, cii:CIMIT_06650, cii:CIMIT_03865